One subsystem of KBase model GCF_000184705.1, a genome-scale metabolic model of Thermaerobacter marianensis DSM 12885: 6 reactions and 4 genes.
The model file names no subsystems; reactions are grouped by the subsystem or pathway that their identifiers have in BiGG, VMH, KEGG or MetaCyc, so a group may be only a fragment of its pathway.

1. LL-2,6-Diaminoheptanedioate 2-epimerase, EC 5.1.1.7
   LL-2,6-Diaminopimelate ⇌ meso-2,6-Diaminopimelate  (cytosol)
   Genes: TMAR_RS04660

2. UDP-N-acetylmuramoyl-L-alanyl-D-glutamate:(L)-meso-2,6-diaminoheptanedioate gamma-ligase (ADP-forming), EC 6.3.2.13
   ATP + meso-2,6-Diaminopimelate + UDP-N-acetylmuramoyl-L-alanyl-D-glutamate → ADP + Phosphate + H+ + UDP-N-acetylmuramoyl-L-alanyl-D-gamma-glutamyl-meso-2-6-diaminopimelate  (cytosol)
   Genes: TMAR_RS04440 and TMAR_RS12355

3. UDP-N-acetylmuramoyl-L-alanyl-D-glutamyl-meso-2,6-diaminoheptanedioate:D-alanyl-D-alanine ligase(ADP-forming), EC 6.3.2.10, 6.3.2.15
   ATP + Ala-Ala + UDP-N-acetylmuramoyl-L-alanyl-D-gamma-glutamyl-meso-2-6-diaminopimelate → ADP + Phosphate + H+ + UDP-N-acetylmuramoyl-L-alanyl-D-glutamyl-6-carboxy-L-lysyl-D-alanyl- D-alanine  (cytosol)

4. meso-2,6-diaminoheptanedioate carboxy-lyase (L-lysine-forming), EC 4.1.1.20
   H+ + meso-2,6-Diaminopimelate → CO2 + L-Lysine  (cytosol)
   Genes: TMAR_RS08640

5. rxn03012, EC 3.5.99.-
   L-2-Amino-6-oxopimelate → H2O + H+ + tetrahydrodipicolinate  (cytosol)

6. 2,3,4,5-Tetrahydrodipicolinate:NADP+ oxidoreductase, EC 1.3.1.26
   NADPH + H+ + Dihydrodipicolinate → NADP + tetrahydrodipicolinate  (cytosol)

Genes: TMAR_RS04660, TMAR_RS04440, TMAR_RS12355, TMAR_RS08640

Subsystem: Lysine biosynthesis